# Cardiolipin Biosynthesis CL(18:2(9Z,12Z)/16:1(9Z)/18:1(9Z)/20:5(5Z,8Z,11Z,14Z,17Z)) (SMP0294843)

Organism: Mus musculus
Category: Metabolite Pathway / Metabolic

## Reactions among these elements
1. Dihydroxyacetone phosphate + NADH => Glycerol 3-phosphate + NAD; enzyme: Glycerol-3-phosphate dehydrogenase [NAD(+)], cytoplasmic (Gpd1)
2. Linoleoyl-CoA + Glycerol 3-phosphate => Coenzyme A + LysoPA(18:2(9Z,12Z)/0:0); enzyme: Glycerol-3-phosphate acyltransferase (Gpam), glycerol-3-phosphate acyltransferase
3. LysoPA(18:2(9Z,12Z)/0:0) + Palmitoleyl-CoA => PA(18:2(9Z,12Z)/16:1(9Z)) + Coenzyme A; enzyme: 1-Acyl-sn-glycerol-3-phosphate acyltransferase epsilon (Agpat5)
4. Cytidine triphosphate + PA(18:2(9Z,12Z)/16:1(9Z)) => Pyrophosphate + CDP-DG(18:2(9Z,12Z)/16:1(9Z)); enzyme: Phosphatidate cytidylyltransferase 2 (Cds2)
5. CDP-DG(18:2(9Z,12Z)/16:1(9Z)) + Glycerol 3-phosphate => PGP(18:2(9Z,12Z)/16:1(9Z)) + Cytidine monophosphate; enzyme: CDP-diacylglycerol--glycerol-3-phosphate 3-phosphatidyltransferase, mitochondrial (Pgs1)

## Proteins
Glycerol-3-phosphate dehydrogenase [NAD(+)], cytoplasmic (Gpd1, P13707); Glycerol-3-phosphate dehydrogenase [NAD(+)], cytoplasmic (Gpd1, Q5DTS5); 1-Acyl-sn-glycerol-3-phosphate acyltransferase epsilon (Agpat5, Q9D1E8); 1-acyl-sn-glycerol-3-phosphate acyltransferase epsilon (Agpat5, Q8CGN6); Phosphatidate cytidylyltransferase 2 (Cds2, Q99L43); Phosphatidate cytidylyltransferase 2 (Cds2, Q6NSU1); CDP-diacylglycerol--glycerol-3-phosphate 3-phosphatidyltransferase, mitochondrial (Pgs1, Q8BHF7); CDP-diacylglycerol--glycerol-3-phosphate 3-phosphatidyltransferase, mitochondrial (Pgs1, Q8R4R7); Phosphatidylglycerophosphatase and protein-tyrosine phosphatase 1 (Ptpmt1, Q66GT5); Phosphatidylglycerophosphatase and protein-tyrosine phosphatase 1 (Ptpmt1, Q9D622); Glycerol-3-phosphate acyltransferase; Cardiolipin synthase

## Genes in the diagram
Gpam, Crls1

## Metabolites
CDP-DG(18:1(9Z)/20:5(5Z,8Z,11Z,14Z,17Z)); CDP-DG(18:2(9Z,12Z)/16:1(9Z)); Coenzyme A; Cytidine monophosphate; Cytidine triphosphate; Dihydroxyacetone phosphate; Glycerol 3-phosphate; Hydrogen Ion; Linoleoyl-CoA; LysoPA(18:2(9Z,12Z)/0:0); NAD; NADH; PA(18:2(9Z,12Z)/16:1(9Z)); Palmitoleyl-CoA; PG(16:0/16:0); PGP(18:2(9Z,12Z)/16:1(9Z)); Phosphate; Pyrophosphate; Water

## Description
Cardiolipin (CL) is an important component of the inner mitochondrial membrane where it constitutes about 20% of the total lipid composition. It is essential for the optimal function of numerous enzymes that are involved in mitochondrial energy metabolism (Wikipedia). Cardiolipin biosynthesis occurs mainly in the mitochondria, but there also exists an alternative synthesis route for CDP-diacylglycerol that takes place in the endoplasmic reticulum. This second route may supplement this pathway. All membrane-localized enzymes are coloured dark green in the image. First, dihydroxyacetone phosphate (or glycerone phosphate) from glycolysis is used by the cytosolic enzyme glycerol-3-phosphate dehydrogenase [NAD(+)] to synthesize sn-glycerol 3-phosphate. Second, the mitochondrial outer membrane enzyme glycerol-3-phosphate acyltransferase esterifies an acyl-group to the sn-1 position of sn-glycerol 3-phosphate to form 1-acyl-sn-glycerol 3-phosphate (lysophosphatidic acid or LPA). Third, the enzyme 1-acyl-sn-glycerol-3-phosphate acyltransferase converts LPA into phosphatidic acid (PA or 1,2-diacyl-sn-glycerol 3-phosphate) by esterifying an acyl-group to the sn-2 position of the glycerol backbone. PA is then transferred to the inner mitochondrial membrane to continue cardiolipin synthesis. Fourth, magnesium-dependent phosphatidate cytidylyltransferase catalyzes the conversion of PA into CDP-diacylglycerol. Fifth, CDP-diacylglycerol--glycerol-3-phosphate 3-phosphatidyltransferase synthesizes phosphatidylglycerophosphate (PGP). Sixth, phosphatidylglycerophosphatase and protein-tyrosine phosphatase dephosphorylates PGP to form phosphatidylglycerol (PG). Last, cardiolipin synthase catalyzes the synthesis of cardiolipin by transferring a phosphatidyl group from a second CDP-diacylglycerol to PG. It requires a divalent metal cation cofactor.

## References
PMID 3027100, PMID 3755721, PMID 3015943, PMID 1721057, PMID 16682971, PMID 16141072